One subsystem of Path2Models BMID000000141676, a genome-scale metabolic model of Pasteurella multocida (strain Pm70): 10 reactions and 11 genes.
The model assigns no subsystems; reactions are grouped by the KEGG pathway of their KEGG reaction, so a group may be only a fragment of its pathway. Arrows are two-way because the pipeline did not curate directions.

1. L-ribulose-5-phosphate 4-epimerase, EC 5.1.3.4
   D-xylulose 5-phosphate(2-) ⇌ L-ribulose 5-phosphate(2-)  (intracellular)
   Genes: PM1244

2. L-ribulose-5-phosphate 3-epimerase, EC 5.-.-.-, 5.1.3.1, 5.1.3.22
   L-xylulose 5-phosphate(2-) ⇌ L-ribulose 5-phosphate(2-)  (intracellular)
   Genes: PM1245

3. 3-Dehydro-L-gulonate:NADP+ 2-oxidoreductase, EC 1.1.1.130
   H(+) + NADPH + 2,3-diketogulonate ⇌ NADP(+) + 3-dehydro-L-gulonate  (intracellular)
   Genes: PM1256

4. ATP:3-dehydro-L-gulonate 6-phosphotransferase, EC 2.7.1.53
   H(+) + 3-dehydro-L-gulonate 6-phosphate + ADP ⇌ ATP + 3-dehydro-L-gulonate  (intracellular)
   Genes: PM1247

5. 3-Dehydro-L-gulonate:NAD+ 2-oxidoreductase, EC 1.1.1.130
   H(+) + NADH(2-) + 2,3-diketogulonate ⇌ 3-dehydro-L-gulonate + NAD(+)  (intracellular)
   Genes: PM1256

6. UDP-glucose:NAD+ 6-oxidoreductase, EC 1.1.1.22
   H2O + UDP-D-glucose(2-) + 2 NAD(+) ⇌ 3 H(+) + 2 NADH(2-) + UDP-alpha-D-glucuronate(3-)  (intracellular)
   Genes: PM0776

7. R07671, EC 2.7.1.69
   ascorbate + Protein N(pi)-phospho-L-histidine ⇌ Protein histidine + L-ascorbate-6-phosphate  (intracellular)
   Genes: PM0764 or PM0765

8. R07677, EC 3.1.1.-
   H2O + L-ascorbate-6-phosphate ⇌ H(+) + 3-dehydro-L-gulonate 6-phosphate  (intracellular)
   Genes: PM0763

9. 3-dehydro-L-gulonate-6-phosphate carboxy-lyase, EC 4.1.1.85
   H(+) + 3-dehydro-L-gulonate 6-phosphate ⇌ L-xylulose 5-phosphate(2-) + CO(2)  (intracellular)
   Genes: PM1246 or PM0766

10. L-Gulono-1,4-lactone lactonohydrolase, EC 3.1.1.17, 3.1.1.25
   H2O + L-gulono-1,4-lactone ⇌ H(+) + L-gulonate  (intracellular)
   Genes: PM1248

Subsystem: Ascorbate and aldarate metabolism